UDP-N-acetylmuramoyl-pentapeptide biosynthesis II (lysine-containing) in Fusobacterium periodonticum
Subsystem of Generated by homology with MetaCyc database (JunGeng/Microbiota-D3), a genome-scale metabolic model of Fusobacterium periodonticum. It holds 8 reactions and 8 genes.

1. glutamate racemase, EC 5.1.1.3
   L-glutamate <=> D-glutamate  (system)
   Genes: WP_005968257.1
   Rhea 12816; KEGG R00260

2. UDP-N-acetylmuramoylalanine--D-glutamate ligase;UDP-N-acetylmuramoyl-L-alaninemdashD-glutamate ligase, EC 6.3.2.9
   ATP + UDP-N-acetyl-alpha-D-muramoyl-L-alanine + D-glutamate => ADP + H+ + phosphate + UDP-N-acetyl-alpha-D-muramoyl-L-alanyl-D-glutamate  (system)
   Genes: WP_008794019.1
   Rhea 16430; KEGG R02783

3. UDP-N-acetylmuramoyl-L-alanyl-D-glutamate--L-lysine ligase;UDP-N-acetylmuramoyl-L-alanyl-D-glutamate--lysine ligase, EC 6.3.2.7
   ATP + L-lysine + UDP-N-acetyl-alpha-D-muramoyl-L-alanyl-D-glutamate => ADP + UDP-N-acetyl-alpha-D-muramoyl-L-alanyl-gamma-D-glutamyl-L-lysine + H+ + phosphate  (system)
   Genes: WP_008793160.1
   Rhea 17970; KEGG R02786, R02785

4. UDP-N-acetylmuramoyl-tripeptide--D-alanyl-D-alanine ligase, EC 6.3.2.10
   ATP + UDP-N-acetyl-alpha-D-muramoyl-L-alanyl-gamma-D-glutamyl-L-lysine + D-alanyl-D-alanine => ADP + UDP-N-acetyl-alpha-D-muramoyl-L-alanyl-gamma-D-glutamyl-L-lysyl-D-alanyl-D-alanine + H+ + phosphate  (system)
   Genes: WP_008794017.1
   Rhea 16086; KEGG R04573

5. D-alanine-D-alanine ligase;D-alaninemdashD-alanine ligase;D-alanine--D-alanine ligase;D-alanine:D-alanine ligase, EC 6.3.2.4
   ATP + 2 D-alanine => ADP + D-alanyl-D-alanine + H+ + phosphate  (system)
   Genes: WP_008794023.1
   Rhea 11224; KEGG R01150

6. UDP-N-acetylglucosamine 1-carboxyvinyltransferase;UDP-N-acetylglucosamine enolpyruvyl transferase, EC 2.5.1.7
   phosphoenolpyruvate + UDP-N-acetyl-alpha-D-glucosamine => phosphate + UDP-N-acetyl-alpha-D-glucosamine-enolpyruvate  (system)
   Genes: WP_035467780.1
   Rhea 18682; KEGG R00660

7. UDP-N-acetylenolpyruvylglucosamine reductase;UDP-N-acetylenolpyruvoylglucosamine reductase, EC 1.3.1.98
   NADPH + H+ + UDP-N-acetyl-alpha-D-glucosamine-enolpyruvate => NADP+ + UDP-N-acetyl-alpha-D-muramate  (system)
   Genes: WP_008794022.1
   Rhea 12250; KEGG R03192

8. UDP-N-acetylmuramatemdashL-alanine ligase;UDP-N-acetylmuramate--L-alanine ligase;UDP-N-acetylmuramoyl--L-alanine ligase, EC 6.3.2.8
   ATP + L-alanine + UDP-N-acetyl-alpha-D-muramate => ADP + UDP-N-acetyl-alpha-D-muramoyl-L-alanine + H+ + phosphate  (system)
   Genes: WP_008794021.1
   Rhea 23373; KEGG R03193